De Novo Triacylglycerol Biosynthesis TG(a-25:0/a-15:0/a-17:0) (SMP0103504, PW104544)

Organism: Mus musculus
Category: Metabolic
Propagated by homology from PW040060

Summary
A triglyceride (TG, triacylglycerol, TAG, or triacylglyceride) is an ester derived from glycerol and three fatty acids. Triglycerides are the main constituents of body fat in humans and other animals, as well as vegetable fat. They are also present in the blood to enable the bidirectional transference of adipose fat and blood glucose from the liver, and are a major component of human skin oils (Wikipedia). De novo biosynthesis of triglycerides is also known as the phosphatidic acid pathway, and it is mainly associated with the liver and adipose tissue. All membrane-localized enzymes are coloured dark green in the image. First, dihydroxyacetone phosphate (or glycerone phosphate) from glycolysis is used by the cytosolic enzyme glycerol-3-phosphate dehydrogenase [NAD(+)] to synthesize sn-glycerol 3-phosphate. Second, the mitochondrial outer membrane enzyme glycerol-3-phosphate acyltransferase esterifies an acyl-group to the sn-1 position of sn-glycerol 3-phosphate to form 1-acyl-sn-glycerol 3-phosphate (lysophosphatidic acid or LPA). The next three steps are localized to the endoplasmic reticulum membrane. The enzyme 1-acyl-sn-glycerol-3-phosphate acyltransferase converts LPA into phosphatidic acid (1,2-diacyl-sn-glycerol 3-phosphate) by esterifying an acyl-group to the sn-2 position of the glycerol backbone. Next, magnesium-dependent phosphatidate phosphatase catalyzes the conversion of phosphatidic acid into diacylglycerol. Last, the enzyme diacylglycerol O-acyltransferase synthesizes triacylglycerol from diacylglycerol and a fatty acyl-CoA.

Proteins
Diacylglycerol O-acyltransferase 1 (Dgat1, Q9Z2A7); Glycerol-3-phosphate acyltransferase 1, mitochondrial (Gpam, Q61586); Phosphatidate phosphatase LPIN1 (Lpin1, Q91ZP3); 1-acyl-sn-glycerol-3-phosphate acyltransferase beta (Agpat2, Q8K3K7); Glycerol-3-phosphate dehydrogenase [NAD(+)], cytoplasmic (Gpd1, P13707)

Metabolites
Anteisoheptadecanoyl-CoA; Anteisopentacosanoyl-CoA; Anteisopentadecanoyl-CoA; Coenzyme A; DG(a-25:0/a-15:0/0:0); Dihydroxyacetone phosphate; Glycerol 3-phosphate; Hydrogen Ion; LPA(a-25:0/0:0); NAD; NADH; PA(a-25:0/a-15:0); Phosphate; TG(a-25:0/a-15:0/a-17:0); Water

Reactions and transport
1. NADH + Dihydroxyacetone phosphate + Hydrogen Ion => NAD + Glycerol 3-phosphate; catalyst: Glycerol-3-phosphate dehydrogenase [NAD(+)], cytoplasmic (Gpd1)
2. Anteisopentacosanoyl-CoA + Glycerol 3-phosphate => Coenzyme A + LPA(a-25:0/0:0); catalyst: Glycerol-3-phosphate acyltransferase 1, mitochondrial (Gpam)
3. Transport: LPA(a-25:0/0:0) [Mitochondrial Outer Membrane] => LPA(a-25:0/0:0) [Endoplasmic Reticulum Membrane]
4. LPA(a-25:0/0:0) + Anteisopentadecanoyl-CoA => Coenzyme A + PA(a-25:0/a-15:0); catalyst: 1-acyl-sn-glycerol-3-phosphate acyltransferase beta (Agpat2)
5. Water + PA(a-25:0/a-15:0) => DG(a-25:0/a-15:0/0:0) + Phosphate; catalyst: Phosphatidate phosphatase LPIN1 (Lpin1)
6. Anteisoheptadecanoyl-CoA + DG(a-25:0/a-15:0/0:0) => Coenzyme A + TG(a-25:0/a-15:0/a-17:0); catalyst: Diacylglycerol O-acyltransferase 1 (Dgat1)

Linked pathways
Glycolysis via Dihydroxyacetone phosphate

References
PMID 8944226